universe_cyanobacteria (cdanielmachado/carveme): Channel-type facilitator
Organism: an organism or community that the file does not name
3 reactions.
The model file names no subsystems; reactions are grouped by the subsystem or pathway that their identifiers have in BiGG, VMH, KEGG or MetaCyc, so a group may be only a fragment of its pathway.

reaction | equation | compartment | EC | gene rule | PMID
Kt3r: Potassium transport out via proton antiport | H+ [extracellular space] + Potassium [cytosol] -> H+ [cytosol] + Potassium [extracellular space] | several | - | - | -
Boundary reactions, cytosol, both ways: Nitrite.
Boundary reactions, cytosol, enters the system: Zinc.